One subsystem of filtered-Reactions.tbl (DriesClose/Validation-PaRMMoSaHN), a genome-scale metabolic model of an organism or community that the file does not name: 7 reactions and 7 genes.

- NH3 + Chorismate => H2O + H+ + Pyruvate + Anthranilate in the cytosol. chorismate pyruvate-lyase (amino-accepting; anthranilate-forming) (EC 4.1.3.27), encoded by BCPNCO_16130 and BCPNCO_16135.
- PRPP + Anthranilate => PPi + H+ + N-5-phosphoribosyl-anthranilate in the cytosol. N-(5-Phospho-D-ribosyl)anthranilate:pyrophosphate phosphoribosyl-transferase (EC 2.4.2.18), encoded by BCPNCO_16125.
- N-5-phosphoribosyl-anthranilate <=> 1-(2-carboxyphenylamino)-1-deoxyribulose 5-phosphate in the cytosol. N-(5-Phospho-beta-D-ribosyl)anthranilate ketol-isomerase (EC 5.3.1.24), encoded by BCPNCO_16115.
- H+ + 1-(2-carboxyphenylamino)-1-deoxyribulose 5-phosphate => H2O + CO2 + Indoleglycerol phosphate in the cytosol. 1-(2-Carboxyphenylamino)-1-deoxy-D-ribulose-5-phosphate carboxy-lyase(cyclizing) (EC 4.1.1.48), encoded by BCPNCO_16120.
- Indoleglycerol phosphate <=> indol + Glyceraldehyde3-phosphate in the cytosol. (1S,2R)-1-C-(indol-3-yl)glycerol 3-phosphate D-glyceraldehyde-3-phosphate-lyase (EC 4.2.1.20), encoded by BCPNCO_16105 and BCPNCO_16110.
- L-Serine + indol => H2O + L-Tryptophan in the cytosol. L-serine hydro-lyase (adding indole; L-tryptophan-forming) (EC 4.2.1.20), encoded by BCPNCO_16105 and BCPNCO_16110.
- L-Glutamine + Chorismate => H+ + Pyruvate + L-Glutamate + Anthranilate in the cytosol. Chorismate pyruvate-lyase (amino-accepting) (EC 4.1.3.27), encoded by BCPNCO_16130 and BCPNCO_16135.

Subsystem: L-tryptophan biosynthesis